AGORA2 Salmonella enterica subsp enterica serovar Newport str SH111077: Purine synthesis
Organism: Salmonella enterica subsp enterica serovar Newport str SH111077
13 reactions and 14 genes.

1. adenylsuccinate lyase (ADSL1r), EC 4.3.2.2
   N6-(1,2-Dicarboxyethyl)-AMP ⇌ AMP + Fumarate  (cytosol)
   Genes: (WP_001750634.1 or G206_RS32360) or (WP_001750634.1 or G206_RS32360)

2. adenylosuccinate lyase (ADSL2r), EC 4.3.2.2
   (S)-2-[5-Amino-1-(5-phospho-D-ribosyl)imidazole-4-carboxamido]succinate ⇌ 5-Amino-1-(5-Phospho-D-ribosyl)imidazole-4-carboxamide + Fumarate  (cytosol)
   Genes: (G206_RS32360 or WP_001750634.1) or (G206_RS32360 or WP_001750634.1)

3. Phosphoribosylaminoimidazolecarboxamide Formyltransferase (AICART), EC 2.1.2.3
   10-Formyltetrahydrofolate + 5-Amino-1-(5-Phospho-D-ribosyl)imidazole-4-carboxamide ⇌ 5-Formamido-1-(5-phospho-D-ribosyl)imidazole-4-carboxamide + 5,6,7,8-Tetrahydrofolate  (cytosol)
   Genes: 1275974.3.4814_12.peg

4. IMP Cyclohydrolase (IMPC), EC 2.1.2.3, 3.5.4.10
   Water + IMP ⇌ 5-Formamido-1-(5-phospho-D-ribosyl)imidazole-4-carboxamide  (cytosol)
   Genes: 1275974.3.4814_12.peg

5. Glutamine Phosphoribosyldiphosphate Amidotransferase (GLUPRT), EC 2.4.2.14
   L-glutamine + Water + 5-Phospho-alpha-D-ribose 1-diphosphate → L-glutamate + Diphosphate + 5-Phospho-beta-D-ribosylamine  (cytosol)
   Genes: 1275974.3.2846.peg

6. phosphoribosylglycinamide synthetase (PRAGS), EC 6.3.4.13
   ATP + Glycine + 5-Phospho-beta-D-ribosylamine → ADP + N1-(5-Phospho-D-ribosyl)glycinamide + proton + hydrogenphosphate  (cytosol)
   Genes: 1275974.3.4813.peg

7. phosphoribosylglycinamide formyltransferase, irreversible (GARFTi), EC 2.1.2.2
   10-Formyltetrahydrofolate + N1-(5-Phospho-D-ribosyl)glycinamide → N2-Formyl-N1-(5-phospho-D-ribosyl)glycinamide + proton + 5,6,7,8-Tetrahydrofolate  (cytosol)
   Genes: 1275974.3.2706_3.peg or 1275974.3.472_4.peg

8. Phosphoribosylformylglycinamidine Synthase (PRFGS), EC 6.3.5.3
   ATP + N2-Formyl-N1-(5-phospho-D-ribosyl)glycinamide + L-glutamine + Water → ADP + 2-(Formamido)-N1-(5-phospho-D-ribosyl)acetamidine + L-glutamate + proton + hydrogenphosphate  (cytosol)
   Genes: 1275974.3.2636_5_6.peg or 1275974.3.2636_5_6.peg

9. phosphoribosylaminoimidazole synthase (PRAIS), EC 6.3.3.1
   ATP + 2-(Formamido)-N1-(5-phospho-D-ribosyl)acetamidine → ADP + 5-amino-1-(5-phospho-D-ribosyl)imidazole + 2 proton + hydrogenphosphate  (cytosol)
   Genes: 1275974.3.2707_8.peg

10. Phosphoribosylaminoimidazole carboxylase (AIRC4), EC 4.1.1.21
   5-amino-1-(5-phospho-D-ribosyl)imidazole + ATP + Bicarbonate → 5-amino-1-(5-phospho-D-ribosyl)imidazole-4-carboxylate + ADP + proton + hydrogenphosphate  (cytosol)
   Genes: 1275974.3.3499_9.peg

11. phosphoribosylaminoimidazolesuccinocarboxamide synthase (PRASCSi), EC 6.3.2.6
   5-amino-1-(5-phospho-D-ribosyl)imidazole-4-carboxylate + L-aspartate + ATP → (S)-2-[5-Amino-1-(5-phospho-D-ribosyl)imidazole-4-carboxamido]succinate + ADP + proton + hydrogenphosphate  (cytosol)
   Genes: 1275974.3.2721_10.peg

12. GAR transformylase-T (GART), EC 2.1.2.-
   ATP + Formate + N1-(5-Phospho-D-ribosyl)glycinamide → ADP + N2-Formyl-N1-(5-phospho-D-ribosyl)glycinamide + proton + hydrogenphosphate  (cytosol)
   Genes: WP_000173429.1 or G206_RS27030

13. Insosine Kinase (INSK), EC 2.7.1.73
   ATP + Inosine → ADP + proton + IMP  (cytosol)
   Genes: G206_RS40785